# Cardiolipin Biosynthesis CL(18:1(11Z)/22:6(4Z,7Z,10Z,13Z,16Z,19Z)/20:4(5Z,8Z,11Z,14Z)/20:4(5Z,8Z,11Z,14Z)) (SMP0070765, PW071781)

Organism: Mus musculus
Category: Metabolic

## Reactions and transport
1. NADH + Dihydroxyacetone phosphate + Hydrogen Ion => NAD + Glycerol 3-phosphate; enzyme: Glycerol-3-phosphate dehydrogenase [NAD(+)], cytoplasmic (Gpd1)
2. Glycerol 3-phosphate + cis-Vaccenoyl-CoA => Coenzyme A + LPA(18:1(11Z)/0:0); enzyme: Glycerol-3-phosphate acyltransferase 1, mitochondrial (Gpam)
3. Docosahexaenoyl-CoA + LPA(18:1(11Z)/0:0) => Coenzyme A + PA(18:1(11Z)/22:6(4Z,7Z,10Z,13Z,16Z,19Z)); enzyme: 1-acyl-sn-glycerol-3-phosphate acyltransferase epsilon (Agpat5)
4. Transport: PA(18:1(11Z)/22:6(4Z,7Z,10Z,13Z,16Z,19Z)) [Mitochondrial Outer Membrane] => PA(18:1(11Z)/22:6(4Z,7Z,10Z,13Z,16Z,19Z)) [Mitochondrial Inner Membrane]
5. Cytidine triphosphate + PA(18:1(11Z)/22:6(4Z,7Z,10Z,13Z,16Z,19Z)) => CDP-DG(18:1(11Z)/22:6(4Z,7Z,10Z,13Z,16Z,19Z)) + Pyrophosphate; enzyme: Phosphatidate cytidylyltransferase 2 (Cds2); EC 2.7.7.41
6. CDP-DG(18:1(11Z)/22:6(4Z,7Z,10Z,13Z,16Z,19Z)) + Glycerol 3-phosphate => Cytidine monophosphate + PGP(18:1(11Z)/22:6(4Z,7Z,10Z,13Z,16Z,19Z)); enzyme: CDP-diacylglycerol--glycerol-3-phosphate 3-phosphatidyltransferase, mitochondrial (Pgs1); EC 2.7.8.5
7. Water + PGP(18:1(11Z)/22:6(4Z,7Z,10Z,13Z,16Z,19Z)) => Phosphate + PG(18:1(11Z)/22:6(4Z,7Z,10Z,13Z,16Z,19Z)); enzyme: Phosphatidylglycerophosphatase and protein-tyrosine phosphatase 1 (Ptpmt1)
8. CDP-DG(20:4(5Z,8Z,11Z,14Z)/20:4(5Z,8Z,11Z,14Z)) + PG(18:1(11Z)/22:6(4Z,7Z,10Z,13Z,16Z,19Z)) => Cytidine monophosphate + CL(18:1(11Z)/22:6(4Z,7Z,10Z,13Z,16Z,19Z)/20:4(5Z,8Z,11Z,14Z)/20:4(5Z,8Z,11Z,14Z)); enzyme: Cardiolipin synthase (CMP-forming) (Crls1)

## Linked pathways
Glycolysis via Dihydroxyacetone phosphate

## Proteins
Glycerol-3-phosphate acyltransferase 1, mitochondrial (Gpam, Q61586); Phosphatidylglycerophosphatase and protein-tyrosine phosphatase 1 (Ptpmt1, Q66GT5); CDP-diacylglycerol--glycerol-3-phosphate 3-phosphatidyltransferase, mitochondrial (Pgs1, Q8BHF7); Phosphatidate cytidylyltransferase 2 (Cds2, Q99L43); 1-acyl-sn-glycerol-3-phosphate acyltransferase epsilon (Agpat5, Q9D1E8); Cardiolipin synthase (CMP-forming) (Crls1, Q80ZM8); Glycerol-3-phosphate dehydrogenase [NAD(+)], cytoplasmic (Gpd1, P13707)

## Metabolites
CDP-DG(18:1(11Z)/22:6(4Z,7Z,10Z,13Z,16Z,19Z)); CDP-DG(20:4(5Z,8Z,11Z,14Z)/20:4(5Z,8Z,11Z,14Z)); CL(18:1(11Z)/22:6(4Z,7Z,10Z,13Z,16Z,19Z)/20:4(5Z,8Z,11Z,14Z)/20:4(5Z,8Z,11Z,14Z)); Coenzyme A; Cytidine monophosphate; Cytidine triphosphate; Dihydroxyacetone phosphate; Docosahexaenoyl-CoA; Glycerol 3-phosphate; Hydrogen Ion; LPA(18:1(11Z)/0:0); NAD; NADH; PA(18:1(11Z)/22:6(4Z,7Z,10Z,13Z,16Z,19Z)); PG(18:1(11Z)/22:6(4Z,7Z,10Z,13Z,16Z,19Z)); PGP(18:1(11Z)/22:6(4Z,7Z,10Z,13Z,16Z,19Z)); Phosphate; Pyrophosphate; Water; cis-Vaccenoyl-CoA

## Summary
Cardiolipin (CL) is an important component of the inner mitochondrial membrane where it constitutes about 20% of the total lipid composition. It is essential for the optimal function of numerous enzymes that are involved in mitochondrial energy metabolism (Wikipedia). Cardiolipin biosynthesis occurs mainly in the mitochondria, but there also exists an alternative synthesis route for CDP-diacylglycerol that takes place in the endoplasmic reticulum. This second route may supplement this pathway. All membrane-localized enzymes are coloured dark green in the image. First, dihydroxyacetone phosphate (or glycerone phosphate) from glycolysis is used by the cytosolic enzyme glycerol-3-phosphate dehydrogenase [NAD(+)] to synthesize sn-glycerol 3-phosphate. Second, the mitochondrial outer membrane enzyme glycerol-3-phosphate acyltransferase esterifies an acyl-group to the sn-1 position of sn-glycerol 3-phosphate to form 1-acyl-sn-glycerol 3-phosphate (lysophosphatidic acid or LPA). Third, the enzyme 1-acyl-sn-glycerol-3-phosphate acyltransferase converts LPA into phosphatidic acid (PA or 1,2-diacyl-sn-glycerol 3-phosphate) by esterifying an acyl-group to the sn-2 position of the glycerol backbone. PA is then transferred to the inner mitochondrial membrane to continue cardiolipin synthesis. Fourth, magnesium-dependent phosphatidate cytidylyltransferase catalyzes the conversion of PA into CDP-diacylglycerol. Fifth, CDP-diacylglycerol--glycerol-3-phosphate 3-phosphatidyltransferase synthesizes phosphatidylglycerophosphate (PGP). Sixth, phosphatidylglycerophosphatase and protein-tyrosine phosphatase dephosphorylates PGP to form phosphatidylglycerol (PG). Last, cardiolipin synthase catalyzes the synthesis of cardiolipin by transferring a phosphatidyl group from a second CDP-diacylglycerol to PG. It requires a divalent metal cation cofactor.